One subsystem of ecModel_batch (SysBioChalmers/EnzymeConstrained_humanModels), a genome-scale metabolic model of Homo sapiens: 104 reactions and 32 genes.

reaction | equation | compartment | EC | gene rule | PMID
(No1) | histamine [cytosol] + SAM [cytosol] + 5.008e-05 prot_P50135 [extracellular] => H+ [cytosol] + N-methylhistamine [cytosol] + SAH [cytosol] | several | - | HNMT | -
(No1) | H2O [cytosol] + N-methylhistamine [cytosol] + O2 [cytosol] + 6.9444e-05 prot_P19801 [extracellular] => H+ [cytosol] + H2O2 [cytosol] + methylimidazole-acetaldehyde [cytosol] + NH3 [cytosol] | several | - | AOC1 | -
(arm) | H2O + methylimidazole-acetaldehyde + NAD+ => pmet_HMR_4431 | cytosol | - | ALDH3B1 or ALDH1A3 | -
(No1) | 6.132e-06 prot_P43353 [extracellular] + pmet_HMR_4431 [cytosol] => 2 H+ [cytosol] + methylimidazoleacetic acid [cytosol] + NADH [cytosol] | several | - | ALDH3B1 | -
(No2) | 6.132e-06 prot_P47895 [extracellular] + pmet_HMR_4431 [cytosol] => 2 H+ [cytosol] + methylimidazoleacetic acid [cytosol] + NADH [cytosol] | several | - | ALDH1A3 | -
(No1) | H2O [cytosol] + histamine [cytosol] + O2 [cytosol] + 3.3307e-08 prot_P19801 [extracellular] => H+ [cytosol] + H2O2 [cytosol] + imidazole-4-acetaldehyde [cytosol] + NH3 [cytosol] | several | - | AOC1 | -
(arm) | H2O + imidazole-4-acetaldehyde + NAD+ => pmet_HMR_8784 | cytosol | - | ALDH3A2 or ALDH2 or ALDH1B1 or ALDH9A1 or ALDH7A1 | -
(No1) | 7.9365e-05 prot_P51648 [extracellular] + pmet_HMR_8784 [cytosol] => 2 H+ [cytosol] + imidazole-4-acetate [cytosol] + NADH [cytosol] | several | - | ALDH3A2 | -
(No2) | 7.9365e-05 prot_P05091 [extracellular] + pmet_HMR_8784 [cytosol] => 2 H+ [cytosol] + imidazole-4-acetate [cytosol] + NADH [cytosol] | several | - | ALDH2 | -
(No3) | 7.9365e-05 prot_P30837 [extracellular] + pmet_HMR_8784 [cytosol] => 2 H+ [cytosol] + imidazole-4-acetate [cytosol] + NADH [cytosol] | several | - | ALDH1B1 | -
(No4) | 7.9365e-05 prot_P49189 [extracellular] + pmet_HMR_8784 [cytosol] => 2 H+ [cytosol] + imidazole-4-acetate [cytosol] + NADH [cytosol] | several | - | ALDH9A1 | -
(No5) | 7.9365e-05 prot_P49419 [extracellular] + pmet_HMR_8784 [cytosol] => 2 H+ [cytosol] + imidazole-4-acetate [cytosol] + NADH [cytosol] | several | - | ALDH7A1 | -
(arm) | H2O + imidazole-4-acetaldehyde + NAD+ => pmet_HMR_8786 | mitochondria | - | ALDH2 or ALDH1B1 or ALDH7A1 | -
(No1) | 7.9365e-05 prot_P05091 [extracellular] + pmet_HMR_8786 [mitochondria] => 2 H+ [mitochondria] + imidazole-4-acetate [mitochondria] + NADH [mitochondria] | several | - | ALDH2 | -
(No2) | 7.9365e-05 prot_P30837 [extracellular] + pmet_HMR_8786 [mitochondria] => 2 H+ [mitochondria] + imidazole-4-acetate [mitochondria] + NADH [mitochondria] | several | - | ALDH1B1 | -
(No3) | 7.9365e-05 prot_P49419 [extracellular] + pmet_HMR_8786 [mitochondria] => 2 H+ [mitochondria] + imidazole-4-acetate [mitochondria] + NADH [mitochondria] | several | - | ALDH7A1 | -
(arm) | 2 H+ + H2O + S-[2-carboxy-1-(1H-imidazol-4-yl)ethyl]glutathione => pmet_HMR_5336 | cytosol | - | SIRT2 or SIRT6 or ACER3 or SIRT1 or SIRT5 or OARD1 or MACROD1 or NAAA or SIRT3 or NTAQ1 or NTAN1 or MACROD2 or SIRT7 | -
(No1) | pmet_HMR_5336 [cytosol] + 1.6614e-07 prot_Q8IXJ6 [extracellular] => glutamate [cytosol] + glycine [cytosol] + S-[2-carboxy-1-(1H-imidazol-4-yl)ethyl]-L-cysteine [cytosol] | several | - | SIRT2 | -
(reversible) (arm) | glutamate + glycine + S-[2-carboxy-1-(1H-imidazol-4-yl)ethyl]-L-cysteine => pmet_HMR_5336_REV | cytosol | - | SIRT2 or SIRT6 or ACER3 or SIRT1 or SIRT5 or OARD1 or MACROD1 or NAAA or SIRT3 or NTAQ1 or NTAN1 or MACROD2 or SIRT7 | -
(reversible) (No1) | 1.6614e-07 prot_Q8IXJ6 [extracellular] + pmet_HMR_5336_REV [cytosol] => 2 H+ [cytosol] + H2O [cytosol] + S-[2-carboxy-1-(1H-imidazol-4-yl)ethyl]glutathione [cytosol] | several | - | SIRT2 | -
(reversible) (arm) | S-[2-carboxy-1-(1H-imidazol-4-yl)ethyl]glutathione => pmet_HMR_5337_REV | cytosol | - | COX10 or ARID4B or DHDDS or UBIAD1 or TYW2 | -
(reversible) (No1) | 2.8935e-08 prot_Q12887 [extracellular] + pmet_HMR_5337_REV [cytosol] => GSH [cytosol] + urocanate [cytosol] | several | - | COX10 | -
(arm) | GSH + urocanate => pmet_HMR_5337 | cytosol | - | COX10 or ARID4B or DHDDS or UBIAD1 or TYW2 | -
(No1) | pmet_HMR_5337 [cytosol] + 2.0276e-07 prot_Q12887 [extracellular] => S-[2-carboxy-1-(1H-imidazol-4-yl)ethyl]glutathione [cytosol] | several | - | COX10 | -
(No2) | pmet_HMR_5337 [cytosol] + 2.0276e-07 prot_Q4LE39 [extracellular] => S-[2-carboxy-1-(1H-imidazol-4-yl)ethyl]glutathione [cytosol] | several | - | ARID4B | -
(No3) | pmet_HMR_5337 [cytosol] + 2.0276e-07 prot_Q86SQ9 [extracellular] => S-[2-carboxy-1-(1H-imidazol-4-yl)ethyl]glutathione [cytosol] | several | - | DHDDS | -
(No4) | pmet_HMR_5337 [cytosol] + 2.0276e-07 prot_Q9Y5Z9 [extracellular] => S-[2-carboxy-1-(1H-imidazol-4-yl)ethyl]glutathione [cytosol] | several | - | UBIAD1 | -
(No5) | pmet_HMR_5337 [cytosol] + 2.0276e-07 prot_Q53H54 [extracellular] => S-[2-carboxy-1-(1H-imidazol-4-yl)ethyl]glutathione [cytosol] | several | - | TYW2 | -
(reversible) (No2) | 2.8935e-08 prot_Q4LE39 [extracellular] + pmet_HMR_5337_REV [cytosol] => GSH [cytosol] + urocanate [cytosol] | several | - | ARID4B | -
(reversible) (No3) | 2.8935e-08 prot_Q86SQ9 [extracellular] + pmet_HMR_5337_REV [cytosol] => GSH [cytosol] + urocanate [cytosol] | several | - | DHDDS | -
(reversible) (No4) | 2.8935e-08 prot_Q9Y5Z9 [extracellular] + pmet_HMR_5337_REV [cytosol] => GSH [cytosol] + urocanate [cytosol] | several | - | UBIAD1 | -
(reversible) (No5) | 2.8935e-08 prot_Q53H54 [extracellular] + pmet_HMR_5337_REV [cytosol] => GSH [cytosol] + urocanate [cytosol] | several | - | TYW2 | -
(reversible) (No2) | 1.6614e-07 prot_Q8N6T7 [extracellular] + pmet_HMR_5336_REV [cytosol] => 2 H+ [cytosol] + H2O [cytosol] + S-[2-carboxy-1-(1H-imidazol-4-yl)ethyl]glutathione [cytosol] | several | - | SIRT6 | -
(reversible) (No3) | 1.6614e-07 prot_Q9NUN7 [extracellular] + pmet_HMR_5336_REV [cytosol] => 2 H+ [cytosol] + H2O [cytosol] + S-[2-carboxy-1-(1H-imidazol-4-yl)ethyl]glutathione [cytosol] | several | - | ACER3 | -
(reversible) (No4) | 1.6614e-07 prot_Q96EB6 [extracellular] + pmet_HMR_5336_REV [cytosol] => 2 H+ [cytosol] + H2O [cytosol] + S-[2-carboxy-1-(1H-imidazol-4-yl)ethyl]glutathione [cytosol] | several | - | SIRT1 | -
(reversible) (No5) | 1.6614e-07 prot_Q9NXA8 [extracellular] + pmet_HMR_5336_REV [cytosol] => 2 H+ [cytosol] + H2O [cytosol] + S-[2-carboxy-1-(1H-imidazol-4-yl)ethyl]glutathione [cytosol] | several | - | SIRT5 | -
(reversible) (No6) | 1.6614e-07 prot_Q9Y530 [extracellular] + pmet_HMR_5336_REV [cytosol] => 2 H+ [cytosol] + H2O [cytosol] + S-[2-carboxy-1-(1H-imidazol-4-yl)ethyl]glutathione [cytosol] | several | - | OARD1 | -
(reversible) (No7) | 1.6614e-07 prot_Q9BQ69 [extracellular] + pmet_HMR_5336_REV [cytosol] => 2 H+ [cytosol] + H2O [cytosol] + S-[2-carboxy-1-(1H-imidazol-4-yl)ethyl]glutathione [cytosol] | several | - | MACROD1 | -
(reversible) (No8) | 1.6614e-07 prot_Q02083 [extracellular] + pmet_HMR_5336_REV [cytosol] => 2 H+ [cytosol] + H2O [cytosol] + S-[2-carboxy-1-(1H-imidazol-4-yl)ethyl]glutathione [cytosol] | several | - | NAAA | -
(reversible) (No9) | 1.6614e-07 prot_Q9NTG7 [extracellular] + pmet_HMR_5336_REV [cytosol] => 2 H+ [cytosol] + H2O [cytosol] + S-[2-carboxy-1-(1H-imidazol-4-yl)ethyl]glutathione [cytosol] | several | - | SIRT3 | -
(reversible) (No10) | 1.6614e-07 prot_Q96HA8 [extracellular] + pmet_HMR_5336_REV [cytosol] => 2 H+ [cytosol] + H2O [cytosol] + S-[2-carboxy-1-(1H-imidazol-4-yl)ethyl]glutathione [cytosol] | several | - | NTAQ1 | -
(reversible) (No11) | 1.6614e-07 prot_Q96AB6 [extracellular] + pmet_HMR_5336_REV [cytosol] => 2 H+ [cytosol] + H2O [cytosol] + S-[2-carboxy-1-(1H-imidazol-4-yl)ethyl]glutathione [cytosol] | several | - | NTAN1 | -
(reversible) (No12) | 1.6614e-07 prot_A1Z1Q3 [extracellular] + pmet_HMR_5336_REV [cytosol] => 2 H+ [cytosol] + H2O [cytosol] + S-[2-carboxy-1-(1H-imidazol-4-yl)ethyl]glutathione [cytosol] | several | - | MACROD2 | -
(reversible) (No13) | 1.6614e-07 prot_Q9NRC8 [extracellular] + pmet_HMR_5336_REV [cytosol] => 2 H+ [cytosol] + H2O [cytosol] + S-[2-carboxy-1-(1H-imidazol-4-yl)ethyl]glutathione [cytosol] | several | - | SIRT7 | -
(arm) | acetyl-CoA + S-[2-carboxy-1-(1H-imidazol-4-yl)ethyl]-L-cysteine => pmet_HMR_5338 | cytosol | - | ELOVL5 or ELOVL1 or ELOVL7 or ELOVL6 or ELOVL2 | -
(No1) | pmet_HMR_5338 [cytosol] + 7.215e-06 prot_Q9NYP7 [extracellular] => CoA [cytosol] + H+ [cytosol] + N-acetyl-S-[2-carboxy-1-(1H-imidazol-4-yl)ethyl]-L-cysteine [cytosol] | several | - | ELOVL5 | -
(arm) | H2O + N-acetyl-S-[2-carboxy-1-(1H-imidazol-4-yl)ethyl]-L-cysteine => pmet_HMR_5339 | cytosol | - | SIRT2 or SIRT6 or ACER3 or SIRT1 or SIRT5 or OARD1 or MACROD1 or NAAA or SIRT3 or NTAQ1 or NTAN1 or MACROD2 or SIRT7 | -
(No1) | 1.6614e-07 prot_Q8IXJ6 [extracellular] + pmet_HMR_5339 [cytosol] => acetate [cytosol] + S-[2-carboxy-1-(1H-imidazol-4-yl)ethyl]-L-cysteine [cytosol] | several | - | SIRT2 | -
(reversible) (arm) | acetate + S-[2-carboxy-1-(1H-imidazol-4-yl)ethyl]-L-cysteine => pmet_HMR_5339_REV | cytosol | - | SIRT2 or SIRT6 or ACER3 or SIRT1 or SIRT5 or OARD1 or MACROD1 or NAAA or SIRT3 or NTAQ1 or NTAN1 or MACROD2 or SIRT7 | -
(reversible) (No1) | 5.8603e-06 prot_Q8IXJ6 [extracellular] + pmet_HMR_5339_REV [cytosol] => H2O [cytosol] + N-acetyl-S-[2-carboxy-1-(1H-imidazol-4-yl)ethyl]-L-cysteine [cytosol] | several | - | SIRT2 | -
(reversible) (No2) | 5.8603e-06 prot_Q8N6T7 [extracellular] + pmet_HMR_5339_REV [cytosol] => H2O [cytosol] + N-acetyl-S-[2-carboxy-1-(1H-imidazol-4-yl)ethyl]-L-cysteine [cytosol] | several | - | SIRT6 | -
(reversible) (No3) | 5.8603e-06 prot_Q9NUN7 [extracellular] + pmet_HMR_5339_REV [cytosol] => H2O [cytosol] + N-acetyl-S-[2-carboxy-1-(1H-imidazol-4-yl)ethyl]-L-cysteine [cytosol] | several | - | ACER3 | -
(reversible) (No4) | 5.8603e-06 prot_Q96EB6 [extracellular] + pmet_HMR_5339_REV [cytosol] => H2O [cytosol] + N-acetyl-S-[2-carboxy-1-(1H-imidazol-4-yl)ethyl]-L-cysteine [cytosol] | several | - | SIRT1 | -
(reversible) (No5) | 5.8603e-06 prot_Q9NXA8 [extracellular] + pmet_HMR_5339_REV [cytosol] => H2O [cytosol] + N-acetyl-S-[2-carboxy-1-(1H-imidazol-4-yl)ethyl]-L-cysteine [cytosol] | several | - | SIRT5 | -
(reversible) (No6) | 5.8603e-06 prot_Q9Y530 [extracellular] + pmet_HMR_5339_REV [cytosol] => H2O [cytosol] + N-acetyl-S-[2-carboxy-1-(1H-imidazol-4-yl)ethyl]-L-cysteine [cytosol] | several | - | OARD1 | -
(reversible) (No7) | 5.8603e-06 prot_Q9BQ69 [extracellular] + pmet_HMR_5339_REV [cytosol] => H2O [cytosol] + N-acetyl-S-[2-carboxy-1-(1H-imidazol-4-yl)ethyl]-L-cysteine [cytosol] | several | - | MACROD1 | -
(reversible) (No8) | 5.8603e-06 prot_Q02083 [extracellular] + pmet_HMR_5339_REV [cytosol] => H2O [cytosol] + N-acetyl-S-[2-carboxy-1-(1H-imidazol-4-yl)ethyl]-L-cysteine [cytosol] | several | - | NAAA | -
(reversible) (No9) | 5.8603e-06 prot_Q9NTG7 [extracellular] + pmet_HMR_5339_REV [cytosol] => H2O [cytosol] + N-acetyl-S-[2-carboxy-1-(1H-imidazol-4-yl)ethyl]-L-cysteine [cytosol] | several | - | SIRT3 | -
(reversible) (No10) | 5.8603e-06 prot_Q96HA8 [extracellular] + pmet_HMR_5339_REV [cytosol] => H2O [cytosol] + N-acetyl-S-[2-carboxy-1-(1H-imidazol-4-yl)ethyl]-L-cysteine [cytosol] | several | - | NTAQ1 | -
(reversible) (No11) | 5.8603e-06 prot_Q96AB6 [extracellular] + pmet_HMR_5339_REV [cytosol] => H2O [cytosol] + N-acetyl-S-[2-carboxy-1-(1H-imidazol-4-yl)ethyl]-L-cysteine [cytosol] | several | - | NTAN1 | -
(reversible) (No12) | 5.8603e-06 prot_A1Z1Q3 [extracellular] + pmet_HMR_5339_REV [cytosol] => H2O [cytosol] + N-acetyl-S-[2-carboxy-1-(1H-imidazol-4-yl)ethyl]-L-cysteine [cytosol] | several | - | MACROD2 | -
(reversible) (No13) | 5.8603e-06 prot_Q9NRC8 [extracellular] + pmet_HMR_5339_REV [cytosol] => H2O [cytosol] + N-acetyl-S-[2-carboxy-1-(1H-imidazol-4-yl)ethyl]-L-cysteine [cytosol] | several | - | SIRT7 | -
(arm) | H2O + S-[2-carboxy-1-(1H-imidazol-4-yl)ethyl]-L-cysteine => pmet_HMR_5340 | cytosol | - | SIRT2 or SIRT6 or ACER3 or SIRT1 or SIRT5 or OARD1 or MACROD1 or NAAA or SIRT3 or NTAQ1 or NTAN1 or MACROD2 or SIRT7 | -
(No1) | 1.6614e-07 prot_Q8IXJ6 [extracellular] + pmet_HMR_5340 [cytosol] => NH4+ [cytosol] + S-[2-carboxy-1-(1H-imidazol-4-yl)ethyl]-3-thiolactate [cytosol] | several | - | SIRT2 | -
(No2) | 1.6614e-07 prot_Q8N6T7 [extracellular] + pmet_HMR_5340 [cytosol] => NH4+ [cytosol] + S-[2-carboxy-1-(1H-imidazol-4-yl)ethyl]-3-thiolactate [cytosol] | several | - | SIRT6 | -
(No3) | 1.6614e-07 prot_Q9NUN7 [extracellular] + pmet_HMR_5340 [cytosol] => NH4+ [cytosol] + S-[2-carboxy-1-(1H-imidazol-4-yl)ethyl]-3-thiolactate [cytosol] | several | - | ACER3 | -
(No4) | 1.6614e-07 prot_Q96EB6 [extracellular] + pmet_HMR_5340 [cytosol] => NH4+ [cytosol] + S-[2-carboxy-1-(1H-imidazol-4-yl)ethyl]-3-thiolactate [cytosol] | several | - | SIRT1 | -
(No5) | 1.6614e-07 prot_Q9NXA8 [extracellular] + pmet_HMR_5340 [cytosol] => NH4+ [cytosol] + S-[2-carboxy-1-(1H-imidazol-4-yl)ethyl]-3-thiolactate [cytosol] | several | - | SIRT5 | -
(No6) | 1.6614e-07 prot_Q9Y530 [extracellular] + pmet_HMR_5340 [cytosol] => NH4+ [cytosol] + S-[2-carboxy-1-(1H-imidazol-4-yl)ethyl]-3-thiolactate [cytosol] | several | - | OARD1 | -
(No7) | 1.6614e-07 prot_Q9BQ69 [extracellular] + pmet_HMR_5340 [cytosol] => NH4+ [cytosol] + S-[2-carboxy-1-(1H-imidazol-4-yl)ethyl]-3-thiolactate [cytosol] | several | - | MACROD1 | -
(No8) | 1.6614e-07 prot_Q02083 [extracellular] + pmet_HMR_5340 [cytosol] => NH4+ [cytosol] + S-[2-carboxy-1-(1H-imidazol-4-yl)ethyl]-3-thiolactate [cytosol] | several | - | NAAA | -
(No9) | 1.6614e-07 prot_Q9NTG7 [extracellular] + pmet_HMR_5340 [cytosol] => NH4+ [cytosol] + S-[2-carboxy-1-(1H-imidazol-4-yl)ethyl]-3-thiolactate [cytosol] | several | - | SIRT3 | -
(No10) | 1.6614e-07 prot_Q96HA8 [extracellular] + pmet_HMR_5340 [cytosol] => NH4+ [cytosol] + S-[2-carboxy-1-(1H-imidazol-4-yl)ethyl]-3-thiolactate [cytosol] | several | - | NTAQ1 | -
(No11) | 1.6614e-07 prot_Q96AB6 [extracellular] + pmet_HMR_5340 [cytosol] => NH4+ [cytosol] + S-[2-carboxy-1-(1H-imidazol-4-yl)ethyl]-3-thiolactate [cytosol] | several | - | NTAN1 | -
(No12) | 1.6614e-07 prot_A1Z1Q3 [extracellular] + pmet_HMR_5340 [cytosol] => NH4+ [cytosol] + S-[2-carboxy-1-(1H-imidazol-4-yl)ethyl]-3-thiolactate [cytosol] | several | - | MACROD2 | -
(No13) | 1.6614e-07 prot_Q9NRC8 [extracellular] + pmet_HMR_5340 [cytosol] => NH4+ [cytosol] + S-[2-carboxy-1-(1H-imidazol-4-yl)ethyl]-3-thiolactate [cytosol] | several | - | SIRT7 | -
(No2) | 1.6614e-07 prot_Q8N6T7 [extracellular] + pmet_HMR_5339 [cytosol] => acetate [cytosol] + S-[2-carboxy-1-(1H-imidazol-4-yl)ethyl]-L-cysteine [cytosol] | several | - | SIRT6 | -
(No3) | 1.6614e-07 prot_Q9NUN7 [extracellular] + pmet_HMR_5339 [cytosol] => acetate [cytosol] + S-[2-carboxy-1-(1H-imidazol-4-yl)ethyl]-L-cysteine [cytosol] | several | - | ACER3 | -
(No4) | 1.6614e-07 prot_Q96EB6 [extracellular] + pmet_HMR_5339 [cytosol] => acetate [cytosol] + S-[2-carboxy-1-(1H-imidazol-4-yl)ethyl]-L-cysteine [cytosol] | several | - | SIRT1 | -
(No5) | 1.6614e-07 prot_Q9NXA8 [extracellular] + pmet_HMR_5339 [cytosol] => acetate [cytosol] + S-[2-carboxy-1-(1H-imidazol-4-yl)ethyl]-L-cysteine [cytosol] | several | - | SIRT5 | -
(No6) | 1.6614e-07 prot_Q9Y530 [extracellular] + pmet_HMR_5339 [cytosol] => acetate [cytosol] + S-[2-carboxy-1-(1H-imidazol-4-yl)ethyl]-L-cysteine [cytosol] | several | - | OARD1 | -
(No7) | 1.6614e-07 prot_Q9BQ69 [extracellular] + pmet_HMR_5339 [cytosol] => acetate [cytosol] + S-[2-carboxy-1-(1H-imidazol-4-yl)ethyl]-L-cysteine [cytosol] | several | - | MACROD1 | -
(No8) | 1.6614e-07 prot_Q02083 [extracellular] + pmet_HMR_5339 [cytosol] => acetate [cytosol] + S-[2-carboxy-1-(1H-imidazol-4-yl)ethyl]-L-cysteine [cytosol] | several | - | NAAA | -
(No9) | 1.6614e-07 prot_Q9NTG7 [extracellular] + pmet_HMR_5339 [cytosol] => acetate [cytosol] + S-[2-carboxy-1-(1H-imidazol-4-yl)ethyl]-L-cysteine [cytosol] | several | - | SIRT3 | -
(No10) | 1.6614e-07 prot_Q96HA8 [extracellular] + pmet_HMR_5339 [cytosol] => acetate [cytosol] + S-[2-carboxy-1-(1H-imidazol-4-yl)ethyl]-L-cysteine [cytosol] | several | - | NTAQ1 | -
(No11) | 1.6614e-07 prot_Q96AB6 [extracellular] + pmet_HMR_5339 [cytosol] => acetate [cytosol] + S-[2-carboxy-1-(1H-imidazol-4-yl)ethyl]-L-cysteine [cytosol] | several | - | NTAN1 | -
(No12) | 1.6614e-07 prot_A1Z1Q3 [extracellular] + pmet_HMR_5339 [cytosol] => acetate [cytosol] + S-[2-carboxy-1-(1H-imidazol-4-yl)ethyl]-L-cysteine [cytosol] | several | - | MACROD2 | -
(No13) | 1.6614e-07 prot_Q9NRC8 [extracellular] + pmet_HMR_5339 [cytosol] => acetate [cytosol] + S-[2-carboxy-1-(1H-imidazol-4-yl)ethyl]-L-cysteine [cytosol] | several | - | SIRT7 | -
(No2) | pmet_HMR_5338 [cytosol] + 7.215e-06 prot_Q9BW60 [extracellular] => CoA [cytosol] + H+ [cytosol] + N-acetyl-S-[2-carboxy-1-(1H-imidazol-4-yl)ethyl]-L-cysteine [cytosol] | several | - | ELOVL1 | -
(No3) | pmet_HMR_5338 [cytosol] + 7.215e-06 prot_A1L3X0 [extracellular] => CoA [cytosol] + H+ [cytosol] + N-acetyl-S-[2-carboxy-1-(1H-imidazol-4-yl)ethyl]-L-cysteine [cytosol] | several | - | ELOVL7 | -
(No4) | pmet_HMR_5338 [cytosol] + 7.215e-06 prot_Q9H5J4 [extracellular] => CoA [cytosol] + H+ [cytosol] + N-acetyl-S-[2-carboxy-1-(1H-imidazol-4-yl)ethyl]-L-cysteine [cytosol] | several | - | ELOVL6 | -
(No5) | pmet_HMR_5338 [cytosol] + 7.215e-06 prot_Q9NXB9 [extracellular] => CoA [cytosol] + H+ [cytosol] + N-acetyl-S-[2-carboxy-1-(1H-imidazol-4-yl)ethyl]-L-cysteine [cytosol] | several | - | ELOVL2 | -
(No2) | pmet_HMR_5336 [cytosol] + 1.6614e-07 prot_Q8N6T7 [extracellular] => glutamate [cytosol] + glycine [cytosol] + S-[2-carboxy-1-(1H-imidazol-4-yl)ethyl]-L-cysteine [cytosol] | several | - | SIRT6 | -
(No3) | pmet_HMR_5336 [cytosol] + 1.6614e-07 prot_Q9NUN7 [extracellular] => glutamate [cytosol] + glycine [cytosol] + S-[2-carboxy-1-(1H-imidazol-4-yl)ethyl]-L-cysteine [cytosol] | several | - | ACER3 | -
(No4) | pmet_HMR_5336 [cytosol] + 1.6614e-07 prot_Q96EB6 [extracellular] => glutamate [cytosol] + glycine [cytosol] + S-[2-carboxy-1-(1H-imidazol-4-yl)ethyl]-L-cysteine [cytosol] | several | - | SIRT1 | -
(No5) | pmet_HMR_5336 [cytosol] + 1.6614e-07 prot_Q9NXA8 [extracellular] => glutamate [cytosol] + glycine [cytosol] + S-[2-carboxy-1-(1H-imidazol-4-yl)ethyl]-L-cysteine [cytosol] | several | - | SIRT5 | -
(No6) | pmet_HMR_5336 [cytosol] + 1.6614e-07 prot_Q9Y530 [extracellular] => glutamate [cytosol] + glycine [cytosol] + S-[2-carboxy-1-(1H-imidazol-4-yl)ethyl]-L-cysteine [cytosol] | several | - | OARD1 | -
(No7) | pmet_HMR_5336 [cytosol] + 1.6614e-07 prot_Q9BQ69 [extracellular] => glutamate [cytosol] + glycine [cytosol] + S-[2-carboxy-1-(1H-imidazol-4-yl)ethyl]-L-cysteine [cytosol] | several | - | MACROD1 | -
(No8) | pmet_HMR_5336 [cytosol] + 1.6614e-07 prot_Q02083 [extracellular] => glutamate [cytosol] + glycine [cytosol] + S-[2-carboxy-1-(1H-imidazol-4-yl)ethyl]-L-cysteine [cytosol] | several | - | NAAA | -
(No9) | pmet_HMR_5336 [cytosol] + 1.6614e-07 prot_Q9NTG7 [extracellular] => glutamate [cytosol] + glycine [cytosol] + S-[2-carboxy-1-(1H-imidazol-4-yl)ethyl]-L-cysteine [cytosol] | several | - | SIRT3 | -
(No10) | pmet_HMR_5336 [cytosol] + 1.6614e-07 prot_Q96HA8 [extracellular] => glutamate [cytosol] + glycine [cytosol] + S-[2-carboxy-1-(1H-imidazol-4-yl)ethyl]-L-cysteine [cytosol] | several | - | NTAQ1 | -
(No11) | pmet_HMR_5336 [cytosol] + 1.6614e-07 prot_Q96AB6 [extracellular] => glutamate [cytosol] + glycine [cytosol] + S-[2-carboxy-1-(1H-imidazol-4-yl)ethyl]-L-cysteine [cytosol] | several | - | NTAN1 | -
(No12) | pmet_HMR_5336 [cytosol] + 1.6614e-07 prot_A1Z1Q3 [extracellular] => glutamate [cytosol] + glycine [cytosol] + S-[2-carboxy-1-(1H-imidazol-4-yl)ethyl]-L-cysteine [cytosol] | several | - | MACROD2 | -
(No13) | pmet_HMR_5336 [cytosol] + 1.6614e-07 prot_Q9NRC8 [extracellular] => glutamate [cytosol] + glycine [cytosol] + S-[2-carboxy-1-(1H-imidazol-4-yl)ethyl]-L-cysteine [cytosol] | several | - | SIRT7 | -

Subsystem: Histidine metabolism